A KEGG organism pathway
Organism: Thermotoga sp. 2812B (Prokaryotes > Bacteria > Thermotogota > Thermotoga)
Derived from the reference map by orthology, which does not show that the pathway is active here.

[Reaction sequence 1]
1) Acetyl-CoA <=> Acetyl phosphate. Acetyl-CoA + Orthophosphate <=> CoA + Acetyl phosphate (R00230, EC 2.3.1.8). Catalysed by putative phosphotransacetylase: T2812B_02845.
2) Acetyl phosphate <=> Acetate. ATP + Acetate <=> ADP + Acetyl phosphate (R00315, EC 2.7.2.1). Catalysed by acetate kinase: T2812B_03430.

[Further reactions]
* Pyruvate <=> Acetyl-CoA. 2 Reduced ferredoxin + Acetyl-CoA + CO2 + 2 H+ <=> 2 Oxidized ferredoxin + Pyruvate + CoA (R01196, EC 1.2.7.1, 1.2.7.11). Catalysed by pyruvate ferredoxin oxidoreductase alpha subunit: T2812B_04695; pyruvate ferredoxin oxidoreductase beta subunit: T2812B_04690; pyruvate ferredoxin oxidoreductase delta subunit: T2812B_04700; pyruvate ferredoxin oxidoreductase gamma subunit: T2812B_04705; 2-oxoglutarate/2-oxoacid ferredoxin oxidoreductase subunit alpha: T2812B_05380, T2812B_08175, T2812B_00250; 2-oxoglutarate/2-oxoacid ferredoxin oxidoreductase subunit beta: T2812B_02710, T2812B_08170, T2812B_05375.
* Enzyme N6-(dihydrolipoyl)lysine <=> Enzyme N6-(lipoyl)lysine. Enzyme N6-(dihydrolipoyl)lysine + NAD+ <=> Enzyme N6-(lipoyl)lysine + NADH + H+ (R07618, EC 1.8.1.4). Catalysed by dihydrolipoyl dehydrogenase: T2812B_02795.
* Pyruvate <=> Phosphoenolpyruvate. ATP + Pyruvate + Orthophosphate <=> AMP + Phosphoenolpyruvate + Diphosphate (R00206, EC 2.7.9.1). Catalysed by pyruvate, orthophosphate dikinase: T2812B_03440.
* Phosphoenolpyruvate => Pyruvate. ATP + Pyruvate <=> ADP + Phosphoenolpyruvate (R00200, EC 2.7.1.40). Catalysed by pyruvate kinase: T2812B_03760.
* Acetyl phosphate => Acetate. Acetyl phosphate + H2O <=> Acetate + Orthophosphate (R00317, EC 3.6.1.7). Catalysed by acylphosphatase: T2812B_06155.
* (S)-Malate <=> Pyruvate. (S)-Malate + NAD+ <=> Pyruvate + CO2 + NADH + H+ (R00214, EC 1.1.1.38). Catalysed by malate dehydrogenase (oxaloacetate-decarboxylating): T2812B_01970.
* Acetyl-CoA => alpha-Isopropylmalate. alpha-Isopropylmalate + CoA <=> Acetyl-CoA + 3-Methyl-2-oxobutanoic acid + H2O (R01213, EC 2.3.3.13). Catalysed by 2-isopropylmalate synthase: T2812B_01915, T2812B_01920.
* Phosphoenolpyruvate => Pyruvate. Nucleoside triphosphate + Pyruvate <=> NDP + Phosphoenolpyruvate (R02320, EC 2.7.1.40). Catalysed by pyruvate kinase: T2812B_03760.
* Oxaloacetate => Pyruvate. Oxaloacetate + 2 Sodium cation <=> Pyruvate + CO2 + 2 Sodium cation (R12212, EC 7.2.4.2). Catalysed by oxaloacetate decarboxylase (Na+ extruding) subunit alpha: T2812B_04155; carboxybiotin decarboxylase: T2812B_00240.
* (S)-Malate <=> Fumarate. (S)-Malate <=> Fumarate + H2O (R01082, EC 4.2.1.2). Catalysed by fumarate hydratase subunit alpha: T2812B_01980; fumarate hydratase subunit beta: T2812B_01975.
* (S)-Lactate <=> Pyruvate. (S)-Lactate + NAD+ <=> Pyruvate + NADH + H+ (R00703, EC 1.1.1.27). Catalysed by L-lactate dehydrogenase: T2812B_04820.
* Ethanol <=> Acetaldehyde. Ethanol + NAD+ <=> Acetaldehyde + NADH + H+ (R00754, EC 1.1.1.1). Catalysed by alcohol dehydrogenase: T2812B_04240.
* (R)-S-Lactoylglutathione => (R)-Lactate. (R)-S-Lactoylglutathione + H2O <=> Glutathione + (R)-Lactate (R01736, EC 3.1.2.6). Catalysed by hydroxyacylglutathione hydrolase: T2812B_04125, T2812B_07610.

The pathway described above: Pyruvate metabolism - Thermotoga sp. 2812B
KEGG pathway thq00620
Class: Metabolism > Carbohydrate metabolism

[Modules complete in this genome]
* Phosphate acetyltransferase-acetate kinase pathway, acetyl-CoA => acetate (M00579)
* Pyruvate oxidation, pyruvate => acetyl-CoA (M00307)
